PHAs Metabolism in an organism or community that the file does not name
Subsystem of SRR9219946.asm1 (Gibbons-Lab/2021_microbiome_course_data), a genome-scale metabolic model of an organism or community that the file does not name. It holds 73 reactions and 3 genes.
The model file names no subsystems; reactions are grouped by the subsystem or pathway that their identifiers have in BiGG, VMH, KEGG or MetaCyc, so a group may be only a fragment of its pathway.

- (R)-3-Hydroxyoctanoyl-[acyl-carrier protein] + CoA <=> Acyl carrier protein + (R)-Hydroxyoctanoyl-CoA in the cytosol. 3 Hydroxyacyl ACPCoA Transacylase, no gene assigned.
- (R)-Hydroxyoctanoyl-CoA + H2O => 3 hydroxyoctanoic acid + CoA + H+ in the cytosol. R hydroxy acyl CoA thioesterase  C80, encoded by k141_203_41.
- 3 hydroxyoctanoic acid + ATP + CoA => (R)-Hydroxyoctanoyl-CoA + AMP + Diphosphate in the cytosol. R 3 Hydroxyacid Acyl CoA Synthetase  C80, encoded by k141_60_193.
- 3-Oxooctanoyl-CoA + H+ + NADPH <=> (R)-Hydroxyoctanoyl-CoA + NADP+ in the cytosol. 3R  3 Hydroxyacyl CoANADP oxidoreductase (EC 1.1.1.36), encoded by k141_113_3.
- ATP + (R)-3-Hydroxybutanoate + CoA => (R)-3-Hydroxybutyryl-CoA + AMP + Diphosphate in the cytosol. R 3 Hydroxyacid Acyl CoA Synthetase  C40, encoded by k141_60_193.
- 3 Hydroxy 4 acetylthiobutanyl CoA + H2O => 3 Hydroxy 4 acetylthiobutanoic acid + CoA + H+ in the cytosol. 3 Hydroxy 4 Acetylthiobutanoyl CoA Hydrolase, encoded by k141_203_41.
- 3-Oxodecanoyl-CoA + H+ + NADPH <=> (R)-Hydroxydecanoyl-CoA + NADP+ in the cytosol. 3R  3 Hydroxyacyl CoANADP oxidoreductase (EC 1.1.1.36), encoded by k141_113_3.
- (R)-Hydroxydecanoyl-CoA + H2O => 3 hydroxydecanoic acid + CoA + H+ in the cytosol. R hydroxy acyl CoA thioesterase  C100, encoded by k141_203_41.
- 3 hydroxydecanoic acid + ATP + CoA => (R)-Hydroxydecanoyl-CoA + AMP + Diphosphate in the cytosol. R 3 Hydroxyacid Acyl CoA Synthetase  C100, encoded by k141_60_193.
- 3 oxo 4Z decenoyl CoA + H+ + NADPH <=> 3 Hydroxy 4Z decenoyl CoA + NADP+ in the cytosol. 3R  3 Hydroxyacyl CoANADP oxidoreductase, encoded by k141_113_3.
- 3 Hydroxy 4Z decenoyl CoA <=> 2 trans 4 cis decadienoyl CoA + H2O in the cytosol. 3 hydroxyacyl Coa dehydratase   R  3 hydroxy  4Z  decenyl CoA, no gene assigned.
- 3 Hydroxy 4Z decenoyl CoA + H2O => 3 Hydroxy 4Z decenic acid + CoA + H+ in the cytosol. R hydroxy phenyl acyl CoA thioesterase  C101, encoded by k141_203_41.
- 3 Hydroxy 4Z decenic acid + ATP + CoA => 3 Hydroxy 4Z decenoyl CoA + AMP + Diphosphate in the cytosol. R 3 Hydroxyacid Acyl CoA Synthetase  C101, encoded by k141_60_193.
- 3-Oxododecanoyl-CoA + H+ + NADPH <=> (R)-3-Hydroxydodecanoyl-CoA + NADP+ in the cytosol. R  Hydroxyacyl CoANADP oxidoreductase, encoded by k141_113_3.
- (R)-3-Hydroxydodecanoyl-CoA + H2O => 3 Hydroxydodecanoic acid + CoA + H+ in the cytosol. R hydroxy acyl CoA thioesterase  C120, encoded by k141_203_41.
- 3 Hydroxydodecanoic acid + ATP + CoA => (R)-3-Hydroxydodecanoyl-CoA + AMP + Diphosphate in the cytosol. R 3 Hydroxyacid Acyl CoA Synthetase  C120, encoded by k141_60_193.
- 3 oxo 5Z dodedecenyl CoA + H+ + NADPH <=> (R)-Hydroxydodecanoyl-5-en-CoA + NADP+ in the cytosol. R  Hydroxyacyl CoANADP oxidoreductase, encoded by k141_113_3.
- (R)-Hydroxydodecanoyl-5-en-CoA + H2O => 3 Hydroxydodecanoic 5 en acid + CoA + H+ in the cytosol. R hydroxy acyl CoA thioesterase  C121, encoded by k141_203_41.
- 3 Hydroxydodecanoic 5 en acid + ATP + CoA => (R)-Hydroxydodecanoyl-5-en-CoA + AMP + Diphosphate in the cytosol. R 3 Hydroxyacid Acyl CoA Synthetase  C121, encoded by k141_60_193.
- 3 oxo 6Z dodedecenyl CoA + H+ + NADPH <=> 3 hydroxy 6Z dodedecenyl CoA + NADP+ in the cytosol. R  Hydroxyacyl CoANADP oxidoreductase, encoded by k141_113_3.
- 3 hydroxy 6Z dodedecenyl CoA + H2O => 3 Hydroxydodecanoic 6 en acid + CoA + H+ in the cytosol. R hydroxy acyl CoA thioesterase  C121d6, encoded by k141_203_41.
- 3 Hydroxydodecanoic 6 en acid + ATP + CoA => 3 hydroxy 6Z dodedecenyl CoA + AMP + Diphosphate in the cytosol. R 3 Hydroxyacid Acyl CoA Synthetase  C121d6, encoded by k141_60_193.
- 3-Oxotetradecanoyl-CoA + H+ + NADPH <=> (R)-3-hydroxytetradecanoyl-coa + NADP+ in the cytosol. 3R  3 Hydroxyacyl CoANADP oxidoreductase (EC 1.1.1.36), encoded by k141_113_3.
- (R)-3-hydroxytetradecanoyl-coa + H2O => 3 Hydroxytetradecanoic acid + CoA + H+ in the cytosol. R hydroxy acyl CoA thioesterase  C140, encoded by k141_203_41.
- 3 Hydroxytetradecanoic acid + ATP + CoA => (R)-3-hydroxytetradecanoyl-coa + AMP + Diphosphate in the cytosol. R 3 Hydroxyacid Acyl CoA Synthetase  C140, encoded by k141_60_193.
- 3 oxo 5Z tetradecenyl CoA + H+ + NADPH <=> 3 hydroxy 5Z tetradecenyl CoA + NADP+ in the cytosol. R  Hydroxyacyl CoANADP oxidoreductase, encoded by k141_113_3.
- 3 hydroxy 5Z tetradecenyl CoA + H2O => 3 hydroxy 5Z tetradecenic acid + CoA + H+ in the cytosol. R hydroxy acyl CoA thioesterase  C141, encoded by k141_203_41.
- 3 hydroxy 5Z tetradecenic acid + ATP + CoA => 3 hydroxy 5Z tetradecenyl CoA + AMP + Diphosphate in the cytosol. R 3 Hydroxyacid Acyl CoA Synthetase  C141, encoded by k141_60_193.
- 3 oxo 7Z tetradecenyl CoA + H+ + NADPH <=> (R)-3-hydroxy-cis-myristol-7-eoyl-CoA + NADP+ in the cytosol. R  Hydroxyacyl CoANADP oxidoreductase, encoded by k141_113_3.
- (R)-3-hydroxy-cis-myristol-7-eoyl-CoA + H2O => 3 hydroxy cis myristol 7 en + CoA + H+ in the cytosol. R hydroxy acyl CoA thioesterase  C141, encoded by k141_203_41.
- 3 hydroxy cis myristol 7 en + ATP + CoA => (R)-3-hydroxy-cis-myristol-7-eoyl-CoA + AMP + Diphosphate in the cytosol. R 3 Hydroxyacid Acyl CoA Synthetase  C141, encoded by k141_60_193.
- 3 oxo 5Z 8Z tetradec dienyl CoA + H+ + NADPH <=> 3 hydroxy 5Z 8Z tetradecedienyl CoA + NADP+ in the cytosol. R  Hydroxyacyl CoANADP oxidoreductase, encoded by k141_113_3.
- 3 hydroxy 5Z 8Z tetradecedienyl CoA + H2O => 3 hydroxy 5Z 8Z tetradecedienic acid + CoA + H+ in the cytosol. R hydroxy acyl CoA thioesterase  C142, encoded by k141_203_41.
- 3 hydroxy 5Z 8Z tetradecedienic acid + ATP + CoA => 3 hydroxy 5Z 8Z tetradecedienyl CoA + AMP + Diphosphate in the cytosol. R 3 Hydroxyacid Acyl CoA Synthetase  C142, encoded by k141_60_193.
- 3-Oxohexanoyl-CoA + H+ + NADPH <=> (R)-Hydroxyhexanoyl-CoA + NADP+ in the cytosol. 3R  3 Hydroxyacyl CoANADP oxidoreductase (EC 1.1.1.36), encoded by k141_113_3.
- (R)-Hydroxyhexanoyl-CoA + H2O => 3 hydroxyhexanoic acid + CoA + H+ in the cytosol. R hydroxy acyl CoA thioesterase  C60, encoded by k141_203_41.
- 3 hydroxyhexanoic acid + ATP + CoA => (R)-Hydroxyhexanoyl-CoA + AMP + Diphosphate in the cytosol. R 3 Hydroxyacid Acyl CoA Synthetase  C60, encoded by k141_60_193.
- 3 oxoheptanoyl CoA + H+ + NADPH <=> 3 Hydroxyheptanoyl CoA + NADP+ in the cytosol. 3R  3 Hydroxyacyl CoANADP oxidoreductase, encoded by k141_113_3.
- 3 Hydroxyheptanoyl CoA + H2O => 3 hydroxyheptanoic acid + CoA + H+ in the cytosol. R hydroxy acyl CoA thioesterase  C70, encoded by k141_203_41.
- 3 hydroxyheptanoic acid + ATP + CoA => 3 Hydroxyheptanoyl CoA + AMP + Diphosphate in the cytosol. R 3 Hydroxyacid Acyl CoA Synthetase  C70, encoded by k141_60_193.
- 3 Oxononanoyl CoA + H+ + NADPH <=> 3 Hydroxynonanoyl CoA + NADP+ in the cytosol. 3R  3 Hydroxyacyl CoANADP oxidoreductase, encoded by k141_113_3.
- 3 Hydroxynonanoyl CoA + H2O => 3 hydroxynonanoic acid + CoA + H+ in the cytosol. R hydroxy acyl CoA thioesterase  C90, encoded by k141_203_41.
- 3 hydroxynonanoic acid + ATP + CoA => 3 Hydroxynonanoyl CoA + AMP + Diphosphate in the cytosol. R 3 Hydroxyacid Acyl CoA Synthetase  C90, encoded by k141_60_193.
- 3 Oxophenyldecanoyl CoA + H+ + NADPH <=> 3 Hydroxyphenyldecanoyl CoA + NADP+ in the cytosol. R  Hydroxyacyl CoANADP oxidoreductase, encoded by k141_113_3.
- 3 Hydroxyphenyldecanoyl CoA + H2O => 3 Hydroxy 10 phenyldecanoic acid + CoA + H+ in the cytosol. R hydroxy phenyl acyl CoA thioesterase  Phenyl C100, encoded by k141_203_41.
- 3 Hydroxy 10 phenyldecanoic acid + ATP + CoA => 3 Hydroxyphenyldecanoyl CoA + AMP + Diphosphate in the cytosol. R 3 Hydroxyacid Acyl CoA Synthetase  Phenyl C100, encoded by k141_60_193.
- 3 Oxophenylbutanoyl CoA + H+ + NADPH <=> 3 Hydroxyphenylbutanoyl CoA + NADP+ in the cytosol. R  Hydroxyacyl CoANADP oxidoreductase, encoded by k141_113_3.
- 3 Hydroxyphenylbutanoyl CoA + H2O => 3 Hydroxyphenylbutanoic acid + CoA + H+ in the cytosol. R hydroxy phenyl acyl CoA thioesterase  Phenyl C40, encoded by k141_203_41.
- 3 Hydroxyphenylbutanoic acid + ATP + CoA => 3 Hydroxyphenylbutanoyl CoA + AMP + Diphosphate in the cytosol. R 3 Hydroxyacid Acyl CoA Synthetase  Phenyl C40, encoded by k141_60_193.
- 3 Oxophenylpentanoyl CoA + H+ + NADPH <=> 3 Hydroxyphenylpentanoyl CoA + NADP+ in the cytosol. R  Hydroxyacyl CoANADP oxidoreductase, encoded by k141_113_3.
- 3 Hydroxyphenylpentanoyl CoA + H2O => 3 Hydroxy 5 phenylpentanoic acic + CoA + H+ in the cytosol. R hydroxy phenyl acyl CoA thioesterase  Phenyl C50, encoded by k141_203_41.
- 3 Hydroxy 5 phenylpentanoic acic + ATP + CoA => 3 Hydroxyphenylpentanoyl CoA + AMP + Diphosphate in the cytosol. R 3 Hydroxyacid Acyl CoA Synthetase  Phenyl C50, encoded by k141_60_193.
- 3 Oxophenylhexanoyl CoA + H+ + NADPH <=> 3 Hydroxyphenylhexanoyl CoA + NADP+ in the cytosol. R  Hydroxyacyl CoANADP oxidoreductase, encoded by k141_113_3.
- 3 Hydroxyphenylhexanoyl CoA + H2O => 3 Hydroxy 6 phenylhexanoic acid + CoA + H+ in the cytosol. R hydroxy phenyl acyl CoA thioesterase  Phenyl C60, encoded by k141_203_41.
- 3 Hydroxy 6 phenylhexanoic acid + ATP + CoA => 3 Hydroxyphenylhexanoyl CoA + AMP + Diphosphate in the cytosol. R 3 Hydroxyacid Acyl CoA Synthetase  Phenyl C60, encoded by k141_60_193.
- 3 Oxophenylheptanoyl CoA + H+ + NADPH <=> 3 Hydroxyphenylheptanoyl CoA + NADP+ in the cytosol. R  Hydroxyacyl CoANADP oxidoreductase, encoded by k141_113_3.
- 3 Hydroxyphenylheptanoyl CoA + H2O => 3 Hydroxy 7 phenylheptanoic acid + CoA + H+ in the cytosol. R hydroxy phenyl acyl CoA thioesterase  Phenyl C70, encoded by k141_203_41.
- 3 Hydroxy 7 phenylheptanoic acid + ATP + CoA => 3 Hydroxyphenylheptanoyl CoA + AMP + Diphosphate in the cytosol. R 3 Hydroxyacid Acyl CoA Synthetase  Phenyl C70, encoded by k141_60_193.
- 3 Oxophenyloctanoyl CoA + H+ + NADPH <=> 3 Hydroxyphenyloctanoyl CoA + NADP+ in the cytosol. R  Hydroxyacyl CoANADP oxidoreductase, encoded by k141_113_3.
- 3 Hydroxyphenyloctanoyl CoA + H2O => 3 Hydroxy 8 phenyloctanoic acid + CoA + H+ in the cytosol. R hydroxy phenyl acyl CoA thioesterase  Phenyl C80, encoded by k141_203_41.
- 3 Hydroxy 8 phenyloctanoic acid + ATP + CoA => 3 Hydroxyphenyloctanoyl CoA + AMP + Diphosphate in the cytosol. R 3 Hydroxyacid Acyl CoA Synthetase  Phenyl C80, encoded by k141_60_193.
- 3 Oxophenylnonanoyl CoA + H+ + NADPH <=> 3 Hydroxyphenylnonanoyl CoA + NADP+ in the cytosol. R  Hydroxyacyl CoANADP oxidoreductase, encoded by k141_113_3.
- 3 Hydroxyphenylnonanoyl CoA + H2O => 3 Hydroxy 9 phenylnonanoic acid + CoA + H+ in the cytosol. R hydroxy phenyl acyl CoA thioesterase  Phenyl C90, encoded by k141_203_41.
- 3 Hydroxy 9 phenylnonanoic acid + ATP + CoA => 3 Hydroxyphenylnonanoyl CoA + AMP + Diphosphate in the cytosol. R 3 Hydroxyacid Acyl CoA Synthetase  Phenyl C90, encoded by k141_60_193.
- 3 Oxo 6 acetylthiohexanoyl CoA + H+ + NADPH <=> 3 Hydroxy 6 acetylthiohexanoyl CoA + NADP+ in the cytosol. R  Hydroxyacyl CoANADP oxidoreductase, encoded by k141_113_3.
- 3 Hydroxy 6 acetylthiohexanoyl CoA + H2O => 3 Hydroxy 6acetylthiohexanoic acid + CoA + H+ in the cytosol. R hydroxy acetylthio acyl CoA thioesterase  Acetylthio C60, encoded by k141_203_41.
- 3 Hydroxy 6acetylthiohexanoic acid + ATP + CoA => 3 Hydroxy 6 acetylthiohexanoyl CoA + AMP + Diphosphate in the cytosol. R 3 Hydroxyacid Acyl CoA Synthetase  Acetylthio C60, encoded by k141_60_193.
- 3 Hydroxyhexadecanoic acid + ATP + CoA => 3 Hydroxyhexadecanoyl CoA + AMP + Diphosphate in the cytosol. R 3 Hydroxyacid Acyl CoA Synthetase  C160, encoded by k141_60_193.
- 3 Hydroxyhexadecanoyl CoA + H2O => 3 Hydroxyhexadecanoic acid + CoA + H+ in the cytosol. R hydroxy acyl CoA thioesterase  C160, encoded by k141_203_41.
- 3 Hydroxypentanoic acid + ATP + CoA => 3 Hydroxpypentoyl CoA + AMP + Diphosphate in the cytosol. R 3 Hydroxyacid Acyl CoA Synthetase  C50, encoded by k141_60_193.
- 3 Hydroxpypentoyl CoA + H2O => 3 Hydroxypentanoic acid + CoA + H+ in the cytosol. R hydroxy acyl CoA thioesterase  C50, encoded by k141_203_41.
- 3 Hydroxy 4 acetylthiobutanoic acid + ATP + CoA => 3 Hydroxy 4 acetylthiobutanyl CoA + AMP + Diphosphate in the cytosol. R 3 Hydroxyacid Acyl CoA Synthetase  Acetylthio C40, encoded by k141_60_193.
- 3 Hydroxy 4 acetylthiobutanyl CoA + H2O => 3 Hydroxy 4 acetylthiobutanoic acid + CoA + H+ in the cytosol. R hydroxy acetylthio acyl CoA thioesterase  Acetylthio C40, encoded by k141_203_41.

Genes: k141_60_193, k141_203_41, k141_113_3